De Novo Triacylglycerol Biosynthesis TG(i-24:0/22:0/i-17:0) (SMP0149672)

Organism: Mus musculus
Category: Metabolite Pathway / Metabolic

Summary
A triglyceride (TG, triacylglycerol, TAG, or triacylglyceride) is an ester derived from glycerol and three fatty acids. Triglycerides are the main constituents of body fat in humans and other animals, as well as vegetable fat. They are also present in the blood to enable the bidirectional transference of adipose fat and blood glucose from the liver, and are a major component of human skin oils. (Wikipedia) De novo biosynthesis of triglycerides is also known as the phosphatidic acid pathway, and it is mainly associated with the liver and adipose tissue. All membrane-localized enzymes are coloured dark green in the image. First, dihydroxyacetone phosphate (or glycerone phosphate) from glycolysis is used by the cytosolic enzyme glycerol-3-phosphate dehydrogenase [NAD(+)] to synthesize sn-glycerol 3-phosphate. Second, the mitochondrial outer membrane enzyme glycerol-3-phosphate acyltransferase esterifies an acyl-group to the sn-1 position of sn-glycerol 3-phosphate to form 1-acyl-sn-glycerol 3-phosphate (lysophosphatidic acid or LPA). The next three steps are localized to the endoplasmic reticulum membrane. The enzyme 1-acyl-sn-glycerol-3-phosphate acyltransferase converts LPA into phosphatidic acid (1,2-diacyl-sn-glycerol 3-phosphate) by esterifying an acyl-group to the sn-2 position of the glycerol backbone. Next, magnesium-dependent phosphatidate phosphatase catalyzes the conversion of phosphatidic acid into diacylglycerol. Last, the enzyme diacylglycerol O-acyltransferase synthesizes triacylglycerol from diacylglycerol and a fatty acyl-CoA.

Reactions among these elements
1. Dihydroxyacetone phosphate + NADH => Glycerol 3-phosphate + NAD; catalyst: Glycerol-3-phosphate dehydrogenase [NAD(+)], cytoplasmic (Gpd1)
2. Isotetracosanoyl-CoA + Glycerol 3-phosphate => Coenzyme A + LysoPA(i-24:0/0:0); catalyst: Glycerol-3-phosphate acyltransferase (Gpam)
3. LysoPA(i-24:0/0:0) + Docosanoyl-CoA => Coenzyme A + PA(i-24:0/22:0); catalyst: 1-Acyl-sn-glycerol-3-phosphate acyltransferase
4. PA(i-24:0/22:0) + Water => DG(i-24:0/22:0/0:0) + Phosphate; catalyst: Phosphatidate phosphatase
5. DG(i-24:0/22:0/0:0) + Isoheptadecanoyl-CoA => TG(i-24:0/22:0/i-17:0) + Coenzyme A; catalyst: Diacylglycerol O-acyltransferase

Proteins
Glycerol-3-phosphate dehydrogenase [NAD(+)], cytoplasmic (Gpd1, P13707)

Metabolites
Coenzyme A; DG(i-24:0/22:0/0:0); Dihydroxyacetone phosphate; Docosanoyl-CoA; Glycerol 3-phosphate; Hydrogen Ion; Isoheptadecanoyl-CoA; Isotetracosanoyl-CoA; LysoPA(i-24:0/0:0); NAD; NADH; PA(i-24:0/22:0); Phosphate; TG(i-24:0/22:0/i-17:0); Water

References
PMID 3027100, PMID 3755721, PMID 3015943, PMID 1721057, PMID 16682971, PMID 16141072, PMID 9299423, PMID 14656967, PMID 15367102, PMID 11792863, PMID 11138012, PMID 9789033